AGORA2 Bacteroides fragilis HMW 615: Arginine and proline metabolism
Organism: Bacteroides fragilis HMW 615
32 reactions and 38 genes.

1. 1-Pyrroline-4-hydroxy-2-carboxylate aminohydrolase (decyclizing) (1P4H2CBXLAH), EC 3.5.4.22
   1-Pyrroline-4-hydroxy-2-carboxylate + H2O + H+ ⇌ 2,5-Dioxopentanoate + Ammonium  (cytosol)
   Genes: HMPREF1204_RS18075

2. 5-Aminopentanoate:lipoate oxidoreductase (cyclizing) (5APTLPO), EC 1.4.1.12, 1.21.4.1
   5-Aminopentanoate + Lipoate ⇌ dihydrolipoate + H+ + D-proline  (cytosol)
   Genes: WP_005790557.1

3. 5-deoxyadenosine nuclosidase (5DOAN)
   5-Deoxyadenosine + H2O → 5-deoxyribose + Adenine  (cytosol)

4. N-acetylornithine carbamoyltransferase (ACOCT), EC 2.1.3.9
   N(2)-acetyl-L-ornithine + Carbamoyl phosphate → N-Acetyl-L-citrulline + phosphate  (cytosol)
   Genes: HMPREF1204_RS18015 or (HMPREF1204_RS04745 or WP_005816921.1)

5. acetylornithine transaminase (ACOTA), EC 2.6.1.11
   N(2)-acetyl-L-ornithine + 2-Oxoglutarate ⇌ 2-acetamido-5-oxopentanoate + L-glutamate  (cytosol)
   Genes: 1073387.4.680_7.peg

6. 2,5-Diaminopentanoate:2-oxoglutarate aminotransferase (DAPNTAKGAT)
   2-Oxoglutarate + Ornithine ⇌ 5-amino-2-oxopentanoic acid + L-glutamate  (cytosol)
   Genes: WP_005793370.1

7. glutamate 5-kinase (GLU5K), EC 2.7.2.11
   ATP + L-glutamate → ADP + L-Glutamate 5-phosphate  (cytosol)
   Genes: 1073387.4.701.peg

8. Glutamate-5-semialdehyde dehydrogenase, reversible (G5SDr), EC 1.2.1.41
   L-Glutamate 5-phosphate + H+ + NADPH ⇌ L-Glutamate 5-semialdehyde + NADP+ + phosphate  (cytosol)
   Genes: 1073387.4.702.peg

9. ornithine transacetylase (ORNTAC), EC 2.3.1.35
   N(2)-acetyl-L-ornithine + L-glutamate ⇌ N-acetyl-L-glutamate(2-) + Ornithine  (cytosol)
   Genes: 1073387.4.847.peg

10. acetylglutamate kinase (ACGK), EC 2.7.2.8
   N-acetyl-L-glutamate(2-) + ATP → N-acetyl-L-gamma-glutamyl phosphate(3-) + ADP  (cytosol)
   Genes: (WP_005783875.1 or HMPREF1204_RS16920) or (HMPREF1204_RS16920 or WP_005783875.1)

11. L-Arginine:glycine amidinotransferase (ARGAMDTR)
   4-Aminobutanoate + L-arginine ⇌ 4-Guanidinobutanoate + Ornithine  (cytosol)
   Genes: HMPREF1204_RS11810

12. Adenosylmethionine Decarboxylase (ADMDC), EC 4.1.1.50
   S-Adenosyl-L-methionine + H+ → S-Adenosylmethioninamine + CO2  (cytosol)

13. amidase (AMID), EC 3.5.1.4
   4-Guanidinobutanamide + H2O → 4-Guanidinobutanoate + Ammonium  (cytosol)
   Genes: HMPREF1204_RS08345 or HMPREF1204_RS11180

14. amidase (AMID2), EC 3.5.1.4
   H2O + 2-Phenylacetamide → Ammonium + phenylacetate  (cytosol)
   Genes: HMPREF1204_RS11180 or HMPREF1204_RS08345

15. amidase (AMID4), EC 3.5.1.4
   Acetamide + H2O → Acetate + Ammonium  (cytosol)
   Genes: HMPREF1204_RS11180 or HMPREF1204_RS08345

16. amidase (AMID5), EC 3.5.1.4
   Acrylamide + H2O → acrylate + Ammonium  (cytosol)
   Genes: HMPREF1204_RS11180 or HMPREF1204_RS08345

17. arginine decarboxylase (ARGDC), EC 4.1.1.19
   L-arginine + H+ → agmatinium(2+) + CO2  (cytosol)
   Genes: HMPREF1204_RS16915 or WP_005783873.1 or WP_005786245.1

18. Agmantine deiminase (AGMD), EC 3.5.3.12
   agmatinium(2+) + H2O → N-Carbamoylputrescine + Ammonium  (cytosol)
   Genes: HMPREF1204_RS08350 or WP_008768885.1

19. Creatinine iminohydrolase (CRTNIH)
   creatinine + H2O + H+ ⇌ N-Methylhydantoin + Ammonium  (cytosol)
   Genes: HMPREF1204_RS18425

20. L-Erythro-4-Hydroxyglutamate:2-Oxoglutarate Aminotransferase (EHGLAT), EC 2.6.1.1
   2-Oxoglutarate + erythro-4-hydroxy-L-glutamate(1-) → 4-hydroxy-2-oxoglutarate(2-) + L-glutamate  (cytosol)
   Genes: HMPREF1204_RS05270 or HMPREF1204_RS15335 or WP_005796424.1 or HMPREF1204_RS01140 or HMPREF1204_RS18430 or WP_005776370.1 or HMPREF1204_RS02020

21. 2-dehydro-3-deoxy-phosphogluconate aldolase (DDPGA), EC 4.1.2.14
   4-hydroxy-2-oxoglutarate(2-) ⇌ glyoxylate + Pyruvate  (cytosol)
   Genes: (HMPREF1204_RS10095 and HMPREF1204_RS10095) or HMPREF1204_RS10095

22. gamma-glutamyl-gamma aminobutyric acid dehydrogenase (GGGABADr), EC 1.2.1.-
   gamma-glutamyl-gamma-butyraldehyde + H2O + NADP+ ⇌ gamma-glutamyl-gamma aminobutyric acid + 2 H+ + NADPH  (cytosol)
   Genes: WP_005784257.1 or HMPREF1204_RS17770

23. Gamma-glutamyl-gamma aminobutyric acid dehydrogenase, NAD (GGGABARr), EC 1.2.1.-
   gamma-glutamyl-gamma-butyraldehyde + H2O + NAD+ ⇌ gamma-glutamyl-gamma aminobutyric acid + 2 H+ + NADH  (cytosol)
   Genes: HMPREF1204_RS17770 or WP_005784257.1

24. S-Adenosyl-L-methionine:[myelin-basic-protein]-arginine N-omega methyltransferase (MBPAOMT)
   S-Adenosyl-L-methionine + [Myeline basic protein] L-arginine ⇌ S-Adenosyl-L-homocysteine + H+ + [Myeline basic protein] N(omega)-methyl-L-arginine  (cytosol)
   Genes: WP_050552300.1 or WP_005815412.1

25. methylthioadenosine nucleosidase (MTAN), EC 3.2.2.16
   5-Methylthioadenosine + H2O → 5-Methylthio-D-ribose + Adenine  (cytosol)
   Genes: HMPREF1204_RS03585 and HMPREF1204_RS03585

26. L-ProlineNADP+ 5-oxidoreductase (P5CRyr), EC 1.5.1.2
   NADP+ + L-proline ⇌ 1-Pyrroline-5-carboxylate + 2 H+ + NADPH  (cytosol)
   Genes: HMPREF1204_RS18135 or WP_005784394.1

27. L-ProlineNAD+ 5-Oxidoreductase (PRO1x), EC 1.5.1.2, 1.5.99.8
   NAD+ + L-proline → 1-Pyrroline-5-carboxylate + 2 H+ + NADH  (cytosol)
   Genes: WP_005784394.1 or HMPREF1204_RS18135

28. Proline Dehydrogenase (PROD2), EC 1.5.-.-, 1.5.99.8
   FAD + L-proline → 1-Pyrroline-5-carboxylate + FADH2 + H+  (cytosol)
   Genes: HMPREF1204_RS0121885

29. Proline dehydrogenase (trans-4-Hydroxy-L-proline) (PROD3), EC 1.5.99.8
   trans-4-hydroxy-L-proline + FAD ⇌ L-1-Pyrroline-3-hydroxy-5-carboxylate + FADH2 + H+  (cytosol)
   Genes: HMPREF1204_RS0121885

30. Spermidine acetyltransferase (SPMDAT1), EC 2.3.1.57
   Acetyl-CoA + Spermidine → N(1)-acetylspermidinium(2+) + CoA + H+  (cytosol)
   Genes: HMPREF1204_RS01130

31. Spermidine acetyltransferase (N8) (SPMDAT2), EC 2.3.1.57, 2.6.1.29
   Acetyl-CoA + Spermidine → CoA + H+ + N(8)-acetylspermidinium(2+)  (cytosol)
   Genes: HMPREF1204_RS01130

32. urease (UREA), EC 3.5.1.5
   H2O + 2 H+ + Urea → CO2 + 2 Ammonium  (cytosol)
   Genes: HMPREF1204_RS08345

Genes: HMPREF1204_RS18075, WP_005790557.1, WP_005783875.1, HMPREF1204_RS16920, HMPREF1204_RS18015, HMPREF1204_RS04745, WP_005816921.1, 1073387.4.680_7.peg, HMPREF1204_RS08350, WP_008768885.1, HMPREF1204_RS08345, HMPREF1204_RS11180, HMPREF1204_RS11810, HMPREF1204_RS16915, WP_005783873.1, WP_005786245.1, HMPREF1204_RS18425, WP_005793370.1, HMPREF1204_RS10095, HMPREF1204_RS05270, HMPREF1204_RS15335, WP_005796424.1, HMPREF1204_RS01140, HMPREF1204_RS18430, WP_005776370.1, HMPREF1204_RS02020, 1073387.4.702.peg, WP_005784257.1, HMPREF1204_RS17770, 1073387.4.701.peg, WP_050552300.1, WP_005815412.1, HMPREF1204_RS03585, 1073387.4.847.peg, HMPREF1204_RS18135, WP_005784394.1, HMPREF1204_RS0121885, HMPREF1204_RS01130